One subsystem of Lactobacillus rhamnosus strain Lrh39 (Tjmoutinho/Lactobacillus), a genome-scale metabolic model of Lacticaseibacillus rhamnosus: 4 reactions and 3 genes.
The model file names no subsystems; reactions are grouped by the subsystem or pathway that their identifiers have in BiGG, VMH, KEGG or MetaCyc, so a group may be only a fragment of its pathway.

1. rxn03366, EC 1.2.1.-
   H2O + NADP + 5-(2'-Formylethyl)-4,6-dihydroxypicolinate ⇌ NADPH + 2 H+ + 5-(2'-Carboxyethyl)-4,6-dihydroxypicolinate  (cytosol)
   Genes: 47715_._278_._peg_._1834

2. rxn03365, EC 1.2.1.-
   H2O + NAD + 5-(2'-Formylethyl)-4,6-dihydroxypicolinate ⇌ NADH + 2 H+ + 5-(2'-Carboxyethyl)-4,6-dihydroxypicolinate  (cytosol)
   Genes: 47715_._278_._peg_._1834

3. 2-oxoadipate dehydrogenase complex, EC 1.2.4.2, 1.8.1.4, 2.3.1.61
   NAD + CoA + H+ + 2-Oxoadipate ⇌ NADH + CO2 + Glutaryl-CoA  (cytosol)
   Genes: 47715_._278_._peg_._2434

4. Indole-3-acetamide amidohydrolase, EC 3.5.1.4
   H2O + Indole-3-acetamide → NH3 + Indoleacetate  (cytosol)
   Genes: 47715_._278_._peg_._446

Subsystem: Tryptophan metabolism